Pathway: Pentose and glucuronate interconversions - Salinibacterium sp. UTAS2018
KEGG pathway sala00040
Organism: Salinibacterium sp. UTAS2018 (Prokaryotes > Bacteria > Actinomycetota > Salinibacterium)
Genes are placed on KEGG's reference pathway by orthology. The organism may not use every step.
Only part of this genome's gene assignments is listed here.
Class: Metabolism > Carbohydrate metabolism

[Reactions]
UDP-glucose <=> UDP-glucuronate. UDP-glucose + H2O + 2 NAD+ <=> UDP-glucuronate + 2 NADH + 2 H+ (R00286, EC 1.1.1.22). Catalysed by UDPglucose 6-dehydrogenase: ESZ53_05870.
Xylitol <=> D-Xylulose. Xylitol + NAD+ <=> D-Xylulose + NADH + H+ (R01896, EC 1.1.1.14). Catalysed by L-iditol 2-dehydrogenase: ESZ53_03925.
D-Xylulose <=> D-Xylulose 5-phosphate. ATP + D-Xylulose <=> ADP + D-Xylulose 5-phosphate (R01639, EC 2.7.1.17). Catalysed by xylulokinase: xylB (ESZ53_14065).
D-Glucose 1-phosphate => UDP-glucose. UTP + D-Glucose 1-phosphate <=> Diphosphate + UDP-glucose (R00289, EC 2.7.7.9). Catalysed by UTP--glucose-1-phosphate uridylyltransferase: galU (ESZ53_05960).
L-Xylulose <=> L-Xylulose 1-phosphate. ATP + L-Xylulose <=> ADP + L-Xylulose 1-phosphate (R01902, EC 2.7.1.5). Catalysed by rhamnulokinase: ESZ53_10655.
L-Xylulose <=> L-Lyxose (R01906, EC 5.3.1.-). Catalysed by L-rhamnose isomerase / sugar isomerase: rhaI (ESZ53_10665).
D-Xylose <=> D-Xylulose (R01432, EC 5.3.1.5). Catalysed by xylose isomerase: ESZ53_14070.
Xylitol => D-Xylose. Xylitol + Oxygen <=> D-Xylose + Hydrogen peroxide (R07152, EC 1.1.3.41). Catalysed by alditol oxidase: ESZ53_09415.
2-Dehydro-3-deoxy-D-gluconate <=> (4S)-4,6-Dihydroxy-2,5-dioxohexanoate. 2-Dehydro-3-deoxy-D-gluconate + NAD+ <=> (4S)-4,6-Dihydroxy-2,5-dioxohexanoate + NADH + H+ (R01542, EC 1.1.1.127). Catalysed by 2-dehydro-3-deoxy-D-gluconate 5-dehydrogenase: ESZ53_09240.
D-Ribulose 5-phosphate <=> D-Xylulose 5-phosphate (R01529, EC 5.1.3.1). Catalysed by ribulose-phosphate 3-epimerase: rpe (ESZ53_02885).
D-Ribitol 5-phosphate <=> D-Ribulose 5-phosphate. D-Ribitol 5-phosphate + NADP+ <=> D-Ribulose 5-phosphate + NADPH + H+ (R01525, EC 1.1.1.405). Catalysed by ribitol-5-phosphate 2-dehydrogenase (NADP+) / D-ribitol-5-phosphate cytidylyltransferase: ESZ53_05795.
D-Ribulose <=> D-Ribulose 5-phosphate. ATP + D-Ribulose <=> ADP + D-Ribulose 5-phosphate (R01526, EC 2.7.1.16). Catalysed by L-ribulokinase: araB (ESZ53_11715).
L-Arabinose <=> L-Ribulose (R01761, EC 5.3.1.4). Catalysed by L-arabinose isomerase: ESZ53_11725.
L-Ribulose <=> L-Ribulose 5-phosphate. ATP + L-Ribulose <=> ADP + L-Ribulose 5-phosphate (R02439, EC 2.7.1.16). Catalysed by L-ribulokinase: araB.
L-Ribulose 5-phosphate <=> D-Xylulose 5-phosphate (R05850, EC 5.1.3.4). Catalysed by L-ribulose-5-phosphate 4-epimerase: ESZ53_11720.
D-Ribitol 5-phosphate <=> CDP-ribitol. CTP + D-Ribitol 5-phosphate <=> Diphosphate + CDP-ribitol (R02921, EC 2.7.7.40). Catalysed by ribitol-5-phosphate 2-dehydrogenase (NADP+) / D-ribitol-5-phosphate cytidylyltransferase: ESZ53_05795.
